Galactose metabolism in Escherichia coli KTE159
Subsystem of AGORA2 Escherichia coli KTE159, a genome-scale metabolic model of Escherichia coli KTE159, version 2.01. It holds 9 reactions and 12 genes.

1. galactonate dehydratase (GALCTND), EC 4.2.1.6
   D-Galactonate → 2-Dehydro-3-deoxy-D-galactonate + H2O  (cytosol)
   Genes: A31E_RS03945

2. 2-dehydro-3-deoxygalactonokinase (DDGALK), EC 2.7.1.58
   2-Dehydro-3-deoxy-D-galactonate + ATP → 2-Dehydro-3-deoxy-D-galactonate 6-phosphate + ADP + H+  (cytosol)
   Genes: A31E_RS03935

3. 2-dehydro-3-deoxy-6-phosphogalactonate aldolase (DDPGALA), EC 4.1.2.21
   2-Dehydro-3-deoxy-D-galactonate 6-phosphate ⇌ Glyceraldehyde 3-phosphate + Pyruvate  (cytosol)
   Genes: A31E_RS03940

4. Tagatose-bisphosphate aldolase (TGBPA), EC 4.1.2.40
   D-Tagatose 1,6-biphosphate ⇌ Dihydroxyacetone phosphate + Glyceraldehyde 3-phosphate  (cytosol)
   Genes: A31E_RS07390

5. UTP-Glucose-1-Phosphate Uridylyltransferase (GALU), EC 2.7.7.9
   D-Glucose 1-phosphate + H+ + UTP ⇌ Diphosphate + UDPglucose  (cytosol)
   Genes: A31E_RS12500 or A31E_RS13855

6. UDPglucose 4-Epimerase (UDPG4E), EC 5.1.3.2
   UDPglucose ⇌ UDP-D-galactose(2-)  (cytosol)
   Genes: A31E_RS12560 or A31E_RS18580

7. Galactose-1-Phosphate Uridylyltransferase (GALT), EC 2.7.7.10, 2.7.7.64
   D-galactopyranose 1-phosphate + H+ + UTP ⇌ Diphosphate + UDP-D-galactose(2-)  (cytosol)
   Genes: A31E_RS18585

8. b-galactosidase (LACZ), EC 3.2.1.23
   H2O + Lactose → D-Galactose + D-glucose  (cytosol)
   Genes: A31E_RS18190 or A31E_RS20405

9. Galactokinase (GALK), EC 2.7.1.6
   ATP + D-Galactose → ADP + D-galactopyranose 1-phosphate + H+  (cytosol)
   Genes: A31E_RS18590